E. coli iJR904 (bioasp/meneco-pp): Pentose phosphate pathway
Organism: an organism or community that the file does not name
8 reactions.
The model file names no subsystems; reactions are grouped by the subsystem or pathway that their identifiers have in BiGG, VMH, KEGG or MetaCyc, so a group may be only a fragment of its pathway.

reaction | equation | compartment | EC | gene rule | PMID
EDD: 6-phosphogluconate dehydratase | 6-Phospho-D-gluconate -> 2-Dehydro-3-deoxy-D-gluconate 6-phosphate + H2O | cytosol | 4.2.1.12 | - | -
EDA: 2-dehydro-3-deoxy-phosphogluconate aldolase | 2-Dehydro-3-deoxy-D-gluconate 6-phosphate -> Pyruvate + Glyceraldehyde 3-phosphate | cytosol | 4.1.2.14, 4.1.2.55 | - | -
TALA: Transaldolase | Glyceraldehyde 3-phosphate + Sedoheptulose 7-phosphate <-> D-Fructose 6-phosphate + D-Erythrose 4-phosphate | cytosol | 2.2.1.2 | - | -
TKT2: Transketolase | D-Erythrose 4-phosphate + xu5p-D <-> D-Fructose 6-phosphate + Glyceraldehyde 3-phosphate | cytosol | 2.2.1.1 | - | -
TKT1: Transketolase | Alpha-D-Ribose 5-phosphate + xu5p-D <-> Sedoheptulose 7-phosphate + Glyceraldehyde 3-phosphate | cytosol | 2.2.1.1 | - | -
G6PDH2r: Glucose 6-phosphate dehydrogenase | D-Glucose 6-phosphate + NADP+ <-> H+ + NADPH + 6-phospho-D-glucono-1,5-lactone | cytosol | 1.1.1.363, 1.1.1.49 | - | -
GND: Phosphogluconate dehydrogenase | 6-Phospho-D-gluconate + NADP+ -> CO2 + NADPH + ru5p-D | cytosol | 1.1.1.351, 1.1.1.44 | - | -
RPE: Ribulose 5-phosphate 3-epimerase | ru5p-D <-> xu5p-D | cytosol | 5.1.3.1 | - | -